Pathway: Oxidative phosphorylation - Bradyrhizobium genosp. A
KEGG pathway bgea00190
Organism: Bradyrhizobium genosp. A (Prokaryotes > Bacteria > Alphaproteobacteria > Bradyrhizobium)
Genes are placed on KEGG's reference pathway by orthology. The organism may not use every step.
Only part of this genome's gene assignments is listed here.
Class: Metabolism > Energy metabolism

[Reactions]
Succinate + Quinone => Fumarate + Hydroquinone. Quinone + Succinate <=> Hydroquinone + Fumarate (R02164, EC 1.3.5.1). Catalysed by succinate dehydrogenase flavoprotein subunit: sdhA (ACP2YP_01975), sdhA (ACP2YP_25045); succinate dehydrogenase membrane anchor subunit: sdhD (ACP2YP_01980), sdhD (ACP2YP_25040).
Ubiquinone + NADH + H+ => Ubiquinol + NAD+. Ubiquinone + NADH + H+ + 4 H+ <=> Ubiquinol + NAD+ + 4 H+ (R11945, EC 7.1.1.2). Catalysed by NADH-quinone oxidoreductase subunit A: ACP2YP_21965; NADH-quinone oxidoreductase subunit B: ACP2YP_21960; NADH-quinone oxidoreductase subunit D: ACP2YP_21950; NADH-quinone oxidoreductase subunit E: nuoE (ACP2YP_21940); NADH-quinone oxidoreductase subunit F: nuoF (ACP2YP_21930); NADH-quinone oxidoreductase subunit G: nuoG (ACP2YP_21920); NADH-quinone oxidoreductase subunit H: nuoH (ACP2YP_21915); NADH-quinone oxidoreductase subunit I: nuoI (ACP2YP_21910); NADH-quinone oxidoreductase subunit K: nuoK (ACP2YP_21900); NADH-quinone oxidoreductase subunit L: nuoL (ACP2YP_21895); NADH-quinone oxidoreductase subunit N: nuoN (ACP2YP_21885).

[Other genes on the map]
ccoN (ACP2YP_12330): cytochrome c oxidase cbb3-type subunit I [K00404; EC 7.1.1.9]
ccoN (ACP2YP_35075): cytochrome c oxidase cbb3-type subunit I [K00404; EC 7.1.1.9]
ccoO (ACP2YP_12335): cytochrome c oxidase cbb3-type subunit II [K00405]
ccoO (ACP2YP_35070): cytochrome c oxidase cbb3-type subunit II [K00405]
ccoP (ACP2YP_12345): cytochrome c oxidase cbb3-type subunit III [K00406]
ccoP (ACP2YP_35060): cytochrome c oxidase cbb3-type subunit III [K00406]
fbcH (ACP2YP_10050): ubiquinol-cytochrome c reductase cytochrome b/c1 subunit [K00410]
petA (ACP2YP_10045): ubiquinol-cytochrome c reductase iron-sulfur subunit [K00411; EC 7.1.1.8]
ppa (ACP2YP_01835): inorganic pyrophosphatase [K01507; EC 3.6.1.1]
ACP2YP_37620: F0F1 ATP synthase subunit A [K02108]
atpA (ACP2YP_02340): F-type H+/Na+-transporting ATPase subunit alpha [K02111; EC 7.1.2.2, 7.2.2.1]
atpD (ACP2YP_02350): F-type H+/Na+-transporting ATPase subunit beta [K02112; EC 7.1.2.2, 7.2.2.1]
ACP2YP_02345: F0F1 ATP synthase subunit gamma [K02115]
coxB (ACP2YP_36820): cytochrome c oxidase subunit II [K02275; EC 7.1.1.9]
coxB (ACP2YP_37710): cytochrome c oxidase subunit II [K02275; EC 7.1.1.9]
cyoB (ACP2YP_03325): cytochrome o ubiquinol oxidase subunit I [K02298; EC 7.1.1.3]
cyoB (ACP2YP_12085): cytochrome o ubiquinol oxidase subunit I [K02298; EC 7.1.1.3]
cyoD (ACP2YP_03315): cytochrome o ubiquinol oxidase subunit IV [K02300]
cyoD (ACP2YP_12095): cytochrome o ubiquinol oxidase subunit IV [K02300]
cycA (ACP2YP_06115): cytochrome c-550 CycA [K08738]
ACP2YP_36065: c-type cytochrome [K08738]
ppk2 (ACP2YP_12565): polyphosphate kinase [K22468; EC 2.7.4.34]

[Modules complete in this genome]
Cytochrome c oxidase, cbb3-type (M00156)
NADH:quinone oxidoreductase, prokaryotes (M00144)
Succinate dehydrogenase, prokaryotes (M00149)
Cytochrome bc1 complex respiratory unit (M00151)
Cytochrome c oxidase, prokaryotes (M00155)
F-type ATPase, prokaryotes and chloroplasts (M00157)
